ergosterol biosynthesis I in Neurospora crassa OR74A
Subsystem of iJDZ836 (ModelSEED/ModelSEEDDatabase), a genome-scale metabolic model of Neurospora crassa OR74A. It holds 5 reactions and 4 genes.

1. RXN3O-178, EC 2.1.1.41
   S-adenosyl-L-methionine + zymosterol -> S-adenosyl-L-homocysteine + fecosterol + H+  (cytosol)
   Genes: erg-4

2. RXN3O-203
   fecosterol -> episterol  (cytosol)
   Genes: erg-1

3. RXN3O-218
   episterol + NADPH + oxygen + H+ -> 5,7,24(28)-ergostatrienol + NADP+ + 2 H2O  (cytosol)
   Genes: NCU06207

4. RXN3O-227
   5,7,24(28)-ergostatrienol + NADPH + oxygen + H+ -> 5,7,22,24(28)-ergostatetraenol + NADP+ + 2 H2O  (cytosol)

5. 1.3.1.71-RXN
   5,7,22,24(28)-ergostatetraenol + NADPH + H+ -> ergosterol + NADP+  (cytosol)
   Genes: NCU01333

Genes: erg-4, erg-1, NCU06207, NCU01333